AGORA2 Streptococcus agalactiae GB00614: genome-scale metabolic model of Streptococcus agalactiae GB00614 (version 2.01)
AGORA2 reconstructs the metabolism of human-associated microbes: drafts from KBase/ModelSEED refined with the DEMETER pipeline (Heinken et al. 2023, PMID 36658342).

The model has 2212 reactions, 1988 metabolites and 899 genes. Metabolites by compartment: cytosol 1521, extracellular space 467.

Subsystems (reactions, genes):
- Exchange/demand reaction: 481, 124
- Transport, extracellular: 474, 128
- Drug metabolism: 174, 4
- Glycerophospholipid metabolism: 132, 42
- Fatty acid synthesis: 120, 9
- Nucleotide interconversion: 70, 51
- Cell wall biosynthesis: 60, 33
- Glycolysis/gluconeogenesis: 34, 46
- Folate metabolism: 29, 28
- Xenobiotics metabolism: 27, 22
- Methionine and cysteine metabolism: 24, 31
- Pyruvate metabolism: 23, 38
- Pyrimidine synthesis: 22, 20
- Ubiquinone and other terpenoid-quinone biosynthesis: 20, 2
- Pentose phosphate pathway: 19, 33
- Aminosugar metabolism: 19, 27
- Starch and sucrose metabolism: 19, 12
- Arginine and proline metabolism: 18, 28
- Pentose and glucuronate interconversions: 18, 23
- Peptide metabolism: 18, 3
- Glycine, serine, alanine, and threonine metabolism: 17, 18
- Fructose and mannose metabolism: 16, 24
- Flavonoid, isoflavonoid, and polyphenol metabolism: 16, 12
- Purine catabolism: 14, 17
- NAD metabolism: 14, 17
- Vitamin B2 metabolism: 13, 16
- Histidine metabolism: 13, 6
- Reactions with no subsystem: 13, 18
- Pyrimidine catabolism: 12, 15
- Valine, leucine, and isoleucine metabolism: 12, 6
- Phenylalanine metabolism: 12, 15
- Fatty acid oxidation: 11, 11
- Purine synthesis: 11, 11
- CoA synthesis: 10, 11
- Propanoate metabolism: 10, 18
- Vitamin B12 metabolism: 10, 0
- Thiamine metabolism: 10, 17
- Galactose metabolism: 9, 10
- Miscellaneous: 9, 13
- Alanine and aspartate metabolism: 8, 8
- Terpenoid backbone biosynthesis: 8, 6
- Vitamin B6 metabolism: 7, 7
- Beta-alanine metabolism: 7, 11
- Heme synthesis: 7, 1
- Squalene and cholesterol synthesis: 7, 14
- Tryptophan metabolism: 6, 6
- Lysine metabolism: 6, 6
- Glutamate metabolism: 6, 6
- Inositol phosphate metabolism: 6, 5
- Butanoate metabolism: 5, 10
- Sulfur metabolism: 5, 10
- Glutathione metabolism: 5, 7
- Urea cycle: 5, 6
- Nucleotide salvage pathway: 4, 8
- Nucleotide sugar metabolism: 4, 9
- Bile acid metabolism: 4, 6
- Tetrahydrobiopterin metabolism: 4, 4
- Cholesterol metabolism: 4, 3
- O-glycan degradation: 4, 1
- Glyoxylate and dicarboxylate metabolism: 4, 4
- Vitamin A metabolism: 4, 6
- Tyrosine metabolism: 3, 8
- Ascorbate and aldarate metabolism: 3, 5
- Geraniol degradation: 3, 5
- Fatty acid biosynthesis: 3, 1
- Zeatin biosynthesis: 2, 2
- Toluene degradation: 2, 2
- Aminobenzoate degradation: 2, 2
- Plant polysaccharide degradation: 2, 2
- N-glycan degradation: 2, 1
- Biotin metabolism: 2, 5
- Atrazine degradation: 2, 4
- C5-branched dibasic acid metabolism: 2, 4
- tRNA Charging: 2, 1
- Bile acid synthesis: 2, 4
- Lipopolysaccharide biosynthesis: 2, 3
- Histone phosphorylation: 2, 4
- Limonene and pinene degradation: 2, 2
- Unassigned: 2, 6
- Selenoamino acid metabolism: 2, 4
- ROS detoxification: 2, 2
- Taurine and hypotaurine metabolism: 2, 5
- Others: 2, 5
- Benzoate degradation: 1, 1
- Carbon fixation pathways in prokaryotes: 1, 1
- Steroid metabolism: 1, 1
- Sphingolipid metabolism: 1, 2
- Biosynthesis of siderophore group nonribosomal peptides: 1, 3
- Primary amine metabolism: 1, 3
- Citric acid cycle: 1, 2
- Cyanoamino acid metabolism: 1, 2
- Oxidative phosphorylation: 1, 2
- Lipoate metabolism: 1, 2
- CoA catabolism: 1, 1